Aminobenzoate degradation - Massilia sp. YMA4
KEGG pathway masy00627
Organism: Massilia sp. YMA4 (Prokaryotes > Bacteria > Betaproteobacteria > Massilia)
Projected from a reference pathway through KEGG orthologs, so not all of it need apply to this organism.
Class: Metabolism > Xenobiotics biodegradation and metabolism

Reactions:
* Anthranilate => Anthraniloyl-CoA. ATP + Anthranilate + CoA <=> AMP + Diphosphate + Anthraniloyl-CoA (R00982, EC 6.2.1.32). Catalysed by 2-aminobenzoate-CoA ligase: DPH57_12380.
* Anthraniloyl-CoA => 2-Amino-5-oxocyclohex-1-enecarbonyl-CoA. Anthraniloyl-CoA + Oxygen + 2 NADH + 2 H+ <=> 2-Amino-5-oxocyclohex-1-enecarbonyl-CoA + H2O + 2 NAD+ (R03998, EC 1.14.13.40). Catalysed by anthraniloyl-CoA monooxygenase: DPH57_12375.
* Anthraniloyl-CoA => 2-Amino-5-oxocyclohex-1-enecarbonyl-CoA. Anthraniloyl-CoA + Oxygen + 2 NADPH + 2 H+ <=> 2-Amino-5-oxocyclohex-1-enecarbonyl-CoA + H2O + 2 NADP+ (R03999, EC 1.14.13.40). Catalysed by anthraniloyl-CoA monooxygenase: DPH57_12375.
* Phenol => 4-Hydroxybenzoate. 4-Hydroxybenzoate <=> Phenol + CO2 (R01238, EC 4.1.1.61). Catalysed by flavin prenyltransferase: DPH57_20835.
* Thiobenzamide => Thiobenzamide S-oxide. Thiobenzamide + Oxygen + NADPH + H+ <=> Thiobenzamide S-oxide + NADP+ + H2O (R07836, EC 1.14.13.-). Catalysed by monooxygenase: DPH57_09000.
* Thiobenzamide S-oxide => Thiobenzamide S,S-dioxide. Thiobenzamide S-oxide + NADPH + H+ + Oxygen <=> Thiobenzamide S,S-dioxide + NADP+ + H2O (R07837, EC 1.14.13.-). Catalysed by monooxygenase: DPH57_09000.
* Benzamide => Benzoate. Benzamide + H2O <=> Benzoate + Ammonia (R05590, EC 3.5.1.4). Catalysed by amidase: DPH57_02470.
* 3-Hydroxyaminophenol <=> Aminohydroquinone (R06988, EC 5.4.4.3). Catalysed by 3-(hydroxyamino)phenol mutase: glnA (DPH57_13890).
* 3-Hydroxyaminophenol <=> 4-Aminocatechol (R09284, EC 5.4.4.3). Catalysed by 3-(hydroxyamino)phenol mutase: glnA.
* Links 4-Nitrobenzoate and 4-Hydroxylaminobenzoate. 4-Nitrobenzoate + 2 NADPH + 2 H+ <=> 4-Hydroxylaminobenzoate + 2 NADP+ + H2O (R13557, EC 1.7.1.-). Catalysed by 4-nitrobenzoate reductase: DPH57_26065.
